One subsystem of AGORA2 Helicobacter pylori Hp H 16, a genome-scale metabolic model of Helicobacter pylori Hp H 16, version 2.01: 8 reactions and 10 genes.
Reactions are grouped by the subsystem they have in other AGORA2 strains.

- D-Fructose 1-phosphate ⇌ Dihydroxyacetone phosphate + D-Glyceraldehyde in the cytoplasm. D-Fructose 1-Phosphate D-Glyceraldehyde-3-Phosphate-Lyase (EC 4.1.2.13), encoded by AYS25_RS02185. Rhea 30854; KEGG R02568; MetaNetX MNXR99460.
- GDP + H+ + D-Mannose 1-phosphate → GDP-alpha-D-mannose(2-) + phosphate in the cytoplasm. Mannose-1-Phosphate Guanylyltransferase (GDP) (EC 2.7.7.22), encoded by AYS25_RS01515 or AYS25_RS01515. Rhea 12908; KEGG R00883; MetaNetX MNXR101376.
- GDP-alpha-D-mannose(2-) → GDP-4-dehydro-6-deoxy-alpha-D-mannose(2-) + H2O in the cytoplasm. GDP-D-Mannose Dehydratase (EC 4.2.1.47), encoded by AYS25_RS01520 or WP_000659849.1. Rhea 23823; KEGG R00888; MetaNetX MNXR100377.
- GDP-4-dehydro-6-deoxy-alpha-D-mannose(2-) + H+ + NADPH → GDP-L-fucose(2-) + NADP+ in the cytoplasm. GDP-L-Fucose Synthase (EC 1.1.1.271), encoded by AYS25_RS01525. Rhea 18888; KEGG R05692; MetaNetX MNXR100108.
- D-Mannose 1-phosphate ⇌ D-Mannose 6-phosphate in the cytoplasm. Phosphomannomutase (EC 5.4.2.8), encoded by AYS25_RS06765. Rhea 11143; KEGG R01818; MetaNetX MNXR101729.
- D-Mannose 6-phosphate ⇌ D-Fructose 6-phosphate in the cytoplasm. Mannose-6-Phosphate Isomerase (EC 5.3.1.8), encoded by AYS25_RS01515. KEGG R01819; MetaNetX MNXR101382.
- H2O + NAD+ + Salicylaldehyde ⇌ 2 H+ + NADH + Salicylic acid, o-Hydroxybenzoic acid in the cytoplasm. salicylaldehyde:NAD+ oxidoreductase, encoded by AYS25_RS06305 or WP_000860889.1.
- D-glucose ⇌ D-Fructose in the cytoplasm. xylose isomerase (EC 5.3.1.5), encoded by AYS25_RS06190 or WP_000957570.1. MetaNetX MNXR93649.

Genes: AYS25_RS02185, AYS25_RS01525, AYS25_RS01520, WP_000659849.1, AYS25_RS01515, AYS25_RS06765, AYS25_RS06305, WP_000860889.1, AYS25_RS06190, WP_000957570.1

Subsystem: Fructose and mannose metabolism